# Cardiolipin Biosynthesis CL(22:5(4Z,7Z,10Z,13Z,16Z)/22:5(4Z,7Z,10Z,13Z,16Z)/22:5(7Z,10Z,13Z,16Z,19Z)/16:0) (SMP0072395, PW073411)

Organism: Mus musculus
Category: Metabolic

## Summary
Cardiolipin (CL) is an important component of the inner mitochondrial membrane where it constitutes about 20% of the total lipid composition. It is essential for the optimal function of numerous enzymes that are involved in mitochondrial energy metabolism (Wikipedia). Cardiolipin biosynthesis occurs mainly in the mitochondria, but there also exists an alternative synthesis route for CDP-diacylglycerol that takes place in the endoplasmic reticulum. This second route may supplement this pathway. All membrane-localized enzymes are coloured dark green in the image. First, dihydroxyacetone phosphate (or glycerone phosphate) from glycolysis is used by the cytosolic enzyme glycerol-3-phosphate dehydrogenase [NAD(+)] to synthesize sn-glycerol 3-phosphate. Second, the mitochondrial outer membrane enzyme glycerol-3-phosphate acyltransferase esterifies an acyl-group to the sn-1 position of sn-glycerol 3-phosphate to form 1-acyl-sn-glycerol 3-phosphate (lysophosphatidic acid or LPA). Third, the enzyme 1-acyl-sn-glycerol-3-phosphate acyltransferase converts LPA into phosphatidic acid (PA or 1,2-diacyl-sn-glycerol 3-phosphate) by esterifying an acyl-group to the sn-2 position of the glycerol backbone. PA is then transferred to the inner mitochondrial membrane to continue cardiolipin synthesis. Fourth, magnesium-dependent phosphatidate cytidylyltransferase catalyzes the conversion of PA into CDP-diacylglycerol. Fifth, CDP-diacylglycerol--glycerol-3-phosphate 3-phosphatidyltransferase synthesizes phosphatidylglycerophosphate (PGP). Sixth, phosphatidylglycerophosphatase and protein-tyrosine phosphatase dephosphorylates PGP to form phosphatidylglycerol (PG). Last, cardiolipin synthase catalyzes the synthesis of cardiolipin by transferring a phosphatidyl group from a second CDP-diacylglycerol to PG. It requires a divalent metal cation cofactor.

## Proteins
Glycerol-3-phosphate acyltransferase 1, mitochondrial (Gpam, Q61586); Phosphatidylglycerophosphatase and protein-tyrosine phosphatase 1 (Ptpmt1, Q66GT5); CDP-diacylglycerol--glycerol-3-phosphate 3-phosphatidyltransferase, mitochondrial (Pgs1, Q8BHF7); Phosphatidate cytidylyltransferase 2 (Cds2, Q99L43); 1-acyl-sn-glycerol-3-phosphate acyltransferase epsilon (Agpat5, Q9D1E8); Cardiolipin synthase (CMP-forming) (Crls1, Q80ZM8); Glycerol-3-phosphate dehydrogenase [NAD(+)], cytoplasmic (Gpd1, P13707)

## Metabolites
CDP-DG(22:5(4Z,7Z,10Z,13Z,16Z)/22:5(4Z,7Z,10Z,13Z,16Z)); CDP-DG(22:5(7Z,10Z,13Z,16Z,19Z)/16:0); CL(22:5(4Z,7Z,10Z,13Z,16Z)/22:5(4Z,7Z,10Z,13Z,16Z)/22:5(7Z,10Z,13Z,16Z,19Z)/16:0); Coenzyme A; Cytidine monophosphate; Cytidine triphosphate; Dihydroxyacetone phosphate; Glycerol 3-phosphate; Hydrogen Ion; LPA(22:5(4Z,7Z,10Z,13Z,16Z)/0:0); NAD; NADH; Osbondoyl-CoA; PA(22:5(4Z,7Z,10Z,13Z,16Z)/22:5(4Z,7Z,10Z,13Z,16Z)); PG(22:5(4Z,7Z,10Z,13Z,16Z)/22:5(4Z,7Z,10Z,13Z,16Z)); PGP(22:5(4Z,7Z,10Z,13Z,16Z)/22:5(4Z,7Z,10Z,13Z,16Z)); Phosphate; Pyrophosphate; Water

## Reactions
1. NADH + Dihydroxyacetone phosphate + Hydrogen Ion => NAD + Glycerol 3-phosphate; enzyme: Glycerol-3-phosphate dehydrogenase [NAD(+)], cytoplasmic (Gpd1)
2. Osbondoyl-CoA + Glycerol 3-phosphate => Coenzyme A + LPA(22:5(4Z,7Z,10Z,13Z,16Z)/0:0); enzyme: Glycerol-3-phosphate acyltransferase 1, mitochondrial (Gpam)
3. Osbondoyl-CoA + LPA(22:5(4Z,7Z,10Z,13Z,16Z)/0:0) => Coenzyme A + PA(22:5(4Z,7Z,10Z,13Z,16Z)/22:5(4Z,7Z,10Z,13Z,16Z)); enzyme: 1-acyl-sn-glycerol-3-phosphate acyltransferase epsilon (Agpat5)
4. Transport: PA(22:5(4Z,7Z,10Z,13Z,16Z)/22:5(4Z,7Z,10Z,13Z,16Z)) [Mitochondrial Outer Membrane] => PA(22:5(4Z,7Z,10Z,13Z,16Z)/22:5(4Z,7Z,10Z,13Z,16Z)) [Mitochondrial Inner Membrane]
5. Cytidine triphosphate + PA(22:5(4Z,7Z,10Z,13Z,16Z)/22:5(4Z,7Z,10Z,13Z,16Z)) => CDP-DG(22:5(4Z,7Z,10Z,13Z,16Z)/22:5(4Z,7Z,10Z,13Z,16Z)) + Pyrophosphate; enzyme: Phosphatidate cytidylyltransferase 2 (Cds2); EC 2.7.7.41
6. CDP-DG(22:5(4Z,7Z,10Z,13Z,16Z)/22:5(4Z,7Z,10Z,13Z,16Z)) + Glycerol 3-phosphate => Cytidine monophosphate + PGP(22:5(4Z,7Z,10Z,13Z,16Z)/22:5(4Z,7Z,10Z,13Z,16Z)); enzyme: CDP-diacylglycerol--glycerol-3-phosphate 3-phosphatidyltransferase, mitochondrial (Pgs1); EC 2.7.8.5
7. Water + PGP(22:5(4Z,7Z,10Z,13Z,16Z)/22:5(4Z,7Z,10Z,13Z,16Z)) => Phosphate + PG(22:5(4Z,7Z,10Z,13Z,16Z)/22:5(4Z,7Z,10Z,13Z,16Z)); enzyme: Phosphatidylglycerophosphatase and protein-tyrosine phosphatase 1 (Ptpmt1)
8. PG(22:5(4Z,7Z,10Z,13Z,16Z)/22:5(4Z,7Z,10Z,13Z,16Z)) + CDP-DG(22:5(7Z,10Z,13Z,16Z,19Z)/16:0) => Cytidine monophosphate + CL(22:5(4Z,7Z,10Z,13Z,16Z)/22:5(4Z,7Z,10Z,13Z,16Z)/22:5(7Z,10Z,13Z,16Z,19Z)/16:0); enzyme: Cardiolipin synthase (CMP-forming) (Crls1)

## Linked pathways
Glycolysis via Dihydroxyacetone phosphate